Pathway: Peptidoglycan biosynthesis - Campylobacter concisus ATCC 33237
KEGG pathway ccoc00550
Organism: Campylobacter concisus ATCC 33237 (Prokaryotes > Bacteria > Campylobacterota > Campylobacter)
Genes are placed on KEGG's reference pathway by orthology. The organism may not use every step.
Class: Metabolism > Glycan biosynthesis and metabolism

Reactions
UDP-N-acetyl-alpha-D-glucosamine => UDP-N-acetyl-3-(1-carboxyvinyl)-D-glucosamine. Phosphoenolpyruvate + UDP-N-acetyl-alpha-D-glucosamine <=> UDP-N-acetyl-3-(1-carboxyvinyl)-D-glucosamine + Orthophosphate (R00660, EC 2.5.1.7). Catalysed by UDP-N-acetylglucosamine 1-carboxyvinyltransferase: murA (CCON33237_0922).
UDP-N-acetyl-3-(1-carboxyvinyl)-D-glucosamine => UDP-N-acetylmuramate. UDP-N-acetylmuramate + NAD+ <=> UDP-N-acetyl-3-(1-carboxyvinyl)-D-glucosamine + NADH + H+ (R03191, EC 1.3.1.98). Catalysed by UDP-N-acetylmuramate dehydrogenase: murB (CCON33237_1661).
UDP-N-acetylmuramate => UDP-N-acetylmuramoyl-L-alanine. ATP + UDP-N-acetylmuramate + L-Alanine <=> ADP + Orthophosphate + UDP-N-acetylmuramoyl-L-alanine (R03193, EC 6.3.2.8). Catalysed by UDP-N-acetylmuramate--alanine ligase: murC (CCON33237_0424).
UDP-N-acetylmuramoyl-L-alanine => UDP-N-acetylmuramoyl-L-alanyl-D-glutamate. ATP + UDP-N-acetylmuramoyl-L-alanine + D-Glutamate <=> ADP + Orthophosphate + UDP-N-acetylmuramoyl-L-alanyl-D-glutamate (R02783, EC 6.3.2.9). Catalysed by UDP-N-acetylmuramoylalanine--D-glutamate ligase: murD (CCON33237_1498).
UDP-N-acetylmuramoyl-L-alanyl-gamma-D-glutamyl-L-lysine + D-Alanyl-D-alanine => UDPMurNAc(oyl-L-Ala-D-gamma-Glu-L-Lys-D-Ala-D-Ala). ATP + UDP-N-acetylmuramoyl-L-alanyl-gamma-D-glutamyl-L-lysine + D-Alanyl-D-alanine <=> ADP + Orthophosphate + UDPMurNAc(oyl-L-Ala-D-gamma-Glu-L-Lys-D-Ala-D-Ala) (R04573, EC 6.3.2.10). Catalysed by UDP-N-acetylmuramoyl-tripeptide--D-alanyl-D-alanine ligase: murF (CCON33237_1055).
UDPMurNAc(oyl-L-Ala-D-gamma-Glu-L-Lys-D-Ala-D-Ala) + di-trans,poly-cis-Undecaprenyl phosphate => MurAc(oyl-L-Ala-D-gamma-Glu-L-Lys-D-Ala-D-Ala)-diphospho-undecaprenol. UDPMurNAc(oyl-L-Ala-D-gamma-Glu-L-Lys-D-Ala-D-Ala) + di-trans,poly-cis-Undecaprenyl phosphate <=> UMP + MurAc(oyl-L-Ala-D-gamma-Glu-L-Lys-D-Ala-D-Ala)-diphospho-undecaprenol (R05629, EC 2.7.8.13). Catalysed by phospho-N-acetylmuramoyl-pentapeptide-transferase: mraY (CCON33237_1497).
MurAc(oyl-L-Ala-D-gamma-Glu-L-Lys-D-Ala-D-Ala)-diphospho-undecaprenol => Undecaprenyl-diphospho-N-acetylmuramoyl-(N-acetylglucosamine)-L-alanyl-gamma-D-glutamyl-L-lysyl-D-alanyl-D-alanine. MurAc(oyl-L-Ala-D-gamma-Glu-L-Lys-D-Ala-D-Ala)-diphospho-undecaprenol + UDP-N-acetyl-alpha-D-glucosamine <=> Undecaprenyl-diphospho-N-acetylmuramoyl-(N-acetylglucosamine)-L-alanyl-gamma-D-glutamyl-L-lysyl-D-alanyl-D-alanine + UDP (R05662, EC 2.4.1.227). Catalysed by UDP-N-acetylglucosamine--N-acetylmuramyl-(pentapeptide) pyrophosphoryl-undecaprenol N-acetylglucosamine transferase: murG (CCON33237_0953).
UDP-N-acetylmuramoyl-L-alanyl-D-glutamate => UDP-N-acetylmuramoyl-L-alanyl-gamma-D-glutamyl-meso-2,6-diaminopimelate. ATP + UDP-N-acetylmuramoyl-L-alanyl-D-glutamate + meso-2,6-Diaminoheptanedioate <=> ADP + Orthophosphate + UDP-N-acetylmuramoyl-L-alanyl-gamma-D-glutamyl-meso-2,6-diaminopimelate (R02788, EC 6.3.2.13). Catalysed by UDP-N-acetylmuramoyl-L-alanyl-D-glutamate--2,6-diaminopimelate ligase: murE (CCON33237_1720).
UDP-N-acetylmuramoyl-L-alanyl-gamma-D-glutamyl-meso-2,6-diaminopimelate + D-Alanyl-D-alanine => UDP-N-acetylmuramoyl-L-alanyl-D-glutamyl-6-carboxy-L-lysyl-D-alanyl-D-alanine. ATP + UDP-N-acetylmuramoyl-L-alanyl-gamma-D-glutamyl-meso-2,6-diaminopimelate + D-Alanyl-D-alanine <=> ADP + Orthophosphate + UDP-N-acetylmuramoyl-L-alanyl-D-glutamyl-6-carboxy-L-lysyl-D-alanyl-D-alanine (R04617, EC 6.3.2.10). Catalysed by UDP-N-acetylmuramoyl-tripeptide--D-alanyl-D-alanine ligase: murF.
UDP-N-acetylmuramoyl-L-alanyl-D-glutamyl-6-carboxy-L-lysyl-D-alanyl-D-alanine + di-trans,poly-cis-Undecaprenyl phosphate => Undecaprenyl-diphospho-N-acetylmuramoyl-L-alanyl-D-glutamyl-meso-2,6-diaminopimeloyl-D-alanyl-D-alanine. UDP-N-acetylmuramoyl-L-alanyl-D-glutamyl-6-carboxy-L-lysyl-D-alanyl-D-alanine + di-trans,poly-cis-Undecaprenyl phosphate <=> UMP + Undecaprenyl-diphospho-N-acetylmuramoyl-L-alanyl-D-glutamyl-meso-2,6-diaminopimeloyl-D-alanyl-D-alanine (R05630, EC 2.7.8.13). Catalysed by phospho-N-acetylmuramoyl-pentapeptide-transferase: mraY.
Undecaprenyl-diphospho-N-acetylmuramoyl-L-alanyl-D-glutamyl-meso-2,6-diaminopimeloyl-D-alanyl-D-alanine => Undecaprenyl-diphospho-N-acetylmuramoyl-(N-acetylglucosamine)-L-alanyl-D-glutamyl-meso-2,6-diaminopimeloyl-D-alanyl-D-alanine. Undecaprenyl-diphospho-N-acetylmuramoyl-L-alanyl-D-glutamyl-meso-2,6-diaminopimeloyl-D-alanyl-D-alanine + UDP-N-acetyl-alpha-D-glucosamine <=> Undecaprenyl-diphospho-N-acetylmuramoyl-(N-acetylglucosamine)-L-alanyl-D-glutamyl-meso-2,6-diaminopimeloyl-D-alanyl-D-alanine + UDP (R05032, EC 2.4.1.227). Catalysed by UDP-N-acetylglucosamine--N-acetylmuramyl-(pentapeptide) pyrophosphoryl-undecaprenol N-acetylglucosamine transferase: murG.
UDP-N-acetyl-3-(1-carboxyvinyl)-D-glucosamine => UDP-N-acetylmuramate. UDP-N-acetylmuramate + NADP+ <=> UDP-N-acetyl-3-(1-carboxyvinyl)-D-glucosamine + NADPH + H+ (R03192, EC 1.3.1.98). Catalysed by UDP-N-acetylmuramate dehydrogenase: murB.
D-Alanine <=> D-Alanyl-D-alanine. ATP + 2 D-Alanine <=> ADP + Orthophosphate + D-Alanyl-D-alanine (R01150, EC 6.3.2.4). Catalysed by D-alanine-D-alanine ligase: ddlA (CCON33237_1058).
trans,trans-Farnesyl diphosphate => di-trans,poly-cis-Undecaprenyl diphosphate. trans,trans-Farnesyl diphosphate + 8 Isopentenyl diphosphate <=> di-trans,poly-cis-Undecaprenyl diphosphate + 8 Diphosphate (R06447, EC 2.5.1.31). Catalysed by undecaprenyl diphosphate synthase: ispU (CCON33237_1206).
di-trans,poly-cis-Undecaprenyl diphosphate => di-trans,poly-cis-Undecaprenyl phosphate. di-trans,poly-cis-Undecaprenyl diphosphate + H2O <=> di-trans,poly-cis-Undecaprenyl phosphate + Orthophosphate (R05627, EC 3.6.1.27). Catalysed by undecaprenyl-diphosphatase: bacA (CCON33237_1714).

Other genes on the map
pbpA (CCON33237_1241): penicillin-binding protein 1A [K05366; EC 2.4.99.28, 3.4.16.4]
pbpB (CCON33237_0963): penicillin-binding protein 1C [K05367; EC 2.4.99.28]
ftsW (CCON33237_0954): cell division protein, FtsW/RodA/SpoVE family [K03588; EC 2.4.99.28]
rodA (CCON33237_1397): rod shape-determining protein [K05837; EC 2.4.99.28]
mrdA (CCON33237_0568): penicillin-binding protein 2 [K05515; EC 3.4.16.4]
ftsI (CCON33237_0703): cell division protein FtsI / penicillin-binding protein [K03587; EC 3.4.16.4]
